De Novo Triacylglycerol Biosynthesis TG(24:0/18:1(9Z)/20:2(11Z,14Z)) (SMP0036981, PW037883)

Organism: Homo sapiens
Category: Metabolite Pathway / Metabolic

Summary:
A triglyceride (TG, triacylglycerol, TAG, or triacylglyceride) is an ester derived from glycerol and three fatty acids. Triglycerides are the main constituents of body fat in humans and other animals, as well as vegetable fat. They are also present in the blood to enable the bidirectional transference of adipose fat and blood glucose from the liver, and are a major component of human skin oils. (Wikipedia) De novo biosynthesis of triglycerides is also known as the phosphatidic acid pathway, and it is mainly associated with the liver and adipose tissue. All membrane-localized enzymes are coloured dark green in the image. First, dihydroxyacetone phosphate (or glycerone phosphate) from glycolysis is used by the cytosolic enzyme glycerol-3-phosphate dehydrogenase [NAD(+)] to synthesize sn-glycerol 3-phosphate. Second, the mitochondrial outer membrane enzyme glycerol-3-phosphate acyltransferase esterifies an acyl-group to the sn-1 position of sn-glycerol 3-phosphate to form 1-acyl-sn-glycerol 3-phosphate (lysophosphatidic acid or LPA). The next three steps are localized to the endoplasmic reticulum membrane. The enzyme 1-acyl-sn-glycerol-3-phosphate acyltransferase converts LPA into phosphatidic acid (1,2-diacyl-sn-glycerol 3-phosphate) by esterifying an acyl-group to the sn-2 position of the glycerol backbone. Next, magnesium-dependent phosphatidate phosphatase catalyzes the conversion of phosphatidic acid into diacylglycerol. Last, the enzyme diacylglycerol O-acyltransferase synthesizes triacylglycerol from diacylglycerol and a fatty acyl-CoA.

Proteins:
Glycerol-3-phosphate acyltransferase 1, mitochondrial (GPAM, Q9HCL2); Glycerol-3-phosphate dehydrogenase [NAD(+)], cytoplasmic (GPD1, P21695); 1-acyl-sn-glycerol-3-phosphate acyltransferase alpha (AGPAT1, Q99943); Diacylglycerol O-acyltransferase 1 (DGAT1, O75907); Phosphatidate phosphatase LPIN1 (LPIN1, Q14693)

Metabolites:
Coenzyme A; DG(24:0/18:1(9Z)/0:0); Dihydroxyacetone phosphate; Eicosadienoyl-CoA; Glycerol 3-phosphate; Hydrogen Ion; LPA(24:0/0:0); NAD; NADH; Oleoyl-CoA; PA(24:0/18:1(9Z)); Phosphate; TG(24:0/18:1(9Z)/20:2(11Z,14Z)); Tetracosanoyl-CoA; Water

Reactions:
1. NADH + Dihydroxyacetone phosphate + Hydrogen Ion => NAD + Glycerol 3-phosphate; catalyst: Glycerol-3-phosphate dehydrogenase [NAD(+)], cytoplasmic (GPD1)
2. Tetracosanoyl-CoA + Glycerol 3-phosphate => Coenzyme A + LPA(24:0/0:0); catalyst: Glycerol-3-phosphate acyltransferase 1, mitochondrial (GPAM)
3. Oleoyl-CoA + LPA(24:0/0:0) => Coenzyme A + PA(24:0/18:1(9Z)); catalyst: 1-acyl-sn-glycerol-3-phosphate acyltransferase alpha (AGPAT1)
4. Water + PA(24:0/18:1(9Z)) => DG(24:0/18:1(9Z)/0:0) + Phosphate; catalyst: Phosphatidate phosphatase LPIN1 (LPIN1)
5. DG(24:0/18:1(9Z)/0:0) + Eicosadienoyl-CoA => Coenzyme A + TG(24:0/18:1(9Z)/20:2(11Z,14Z)); catalyst: Diacylglycerol O-acyltransferase 1 (DGAT1)

Linked pathways:
Glycolysis via Dihydroxyacetone phosphate

References:
PMID 18238778, PMID 21873652, PMID 16214399, PMID 8944226, PMID 24549054, PMID 7772607, PMID 14702039, PMID 17974005